One subsystem of Lactobacillus saniviri JCM 17471 = DSM 24301 (Tjmoutinho/Lactobacillus), a genome-scale metabolic model of Lacticaseibacillus saniviri JCM 17471 = DSM 24301: 17 reactions and 4 genes.
The model file names no subsystems; reactions are grouped by the subsystem or pathway that their identifiers have in BiGG, VMH, KEGG or MetaCyc, so a group may be only a fragment of its pathway.

reaction | equation | compartment | EC | gene rule | PMID
L-Glutamate:tRNA(Glu) ligase (AMP-forming) | ATP + L-Glutamate + tRNA-Glu => PPi + AMP + H+ + L-Glutamyl-tRNA-Glu | cytosol | 6.1.1.17, 6.1.1.24 | 1293598_._4_._peg_._1924 | -
Chlorophyllide-a:NADP+ 7,8-oxidoreductase | NADP + Chlorophyllide <=> NADPH + H+ + Protochlorophyllide | cytosol | 1.3.1.33 | 1293598_._4_._peg_._227 | -
Coproporphyrinogen:oxygen oxidoreductase(decarboxylating) | O2 + 2 H+ + CoproporphyrinogenIII <=> 2 H2O + 2 CO2 + ProtoporphyrinogenIX | cytosol | 1.3.3.3 | 1293598_._4_._peg_._2257 | -
chlorophyllide-a:NADP+ 7,8-oxidoreductase | NADP + Divinyl chlorophyllide a <=> NADPH + H+ + Divinylprotochlorophyllide | cytosol | 1.3.1.33 | 1293598_._4_._peg_._227 | -
ATP:cobinamide Cobeta-adenosyltransferase | ATP + H+ + Cobinamide => Triphosphate + Adenosyl cobinamide | cytosol | 2.5.1.17 | - | -
Adenosyl cobinamide kinase | ATP + Adenosyl cobinamide => ADP + H+ + Adenosyl cobinamide phosphate | cytosol | 2.7.1.156 | - | -
Adenosyl cobinamide phosphate guanyltransferase | GTP + Adenosyl cobinamide phosphate => PPi + H+ + Adenosylcobinamide-GDP | cytosol | 2.7.7.62 | - | -
Adenosylcobalamin 5'-phosphate synthase | alpha-Ribazole + Adenosylcobinamide-GDP => H+ + GMP + Calomide | cytosol | 2.7.8.26 | - | -
Uroporphyrinogen-III carboxy-lyase | 4 CO2 + CoproporphyrinogenIII => 4 H+ + UroporphyrinogenIII | cytosol | 4.1.1.37 | - | -
S-Adenosyl-L-methionine:uroporphyrin-III C-methyltransferase | 2 S-Adenosyl-L-methionine + UroporphyrinogenIII => 2 S-Adenosyl-homocysteine + H+ + Precorrin 2 | cytosol | 2.1.1.107 | - | -
S-Adenosyl-L-methionine:uroporphyrin-III C-methyltransferase | NAD + Precorrin 2 => NADH + 2 H+ + Sirohydrochlorin | cytosol | 1.3.1.76 | - | -
S-Adenosyl-L-methionine:uroporphyrin-III C-methyltransferase | Sirohydrochlorin + Fe2+ => 2 H+ + Siroheme | cytosol | 4.99.1.4 | - | -
Protoporphyrinogen-IX:oxygen oxidoreductase | 6 H2O + 2 Protoporphyrin => 3 O2 + 2 ProtoporphyrinogenIX | cytosol | 1.3.3.4 | - | -
Fe(II):oxygen oxidoreductase | 2 H2O + 4 fe3 => O2 + 4 H+ + 4 Fe2+ | cytosol | 1.16.3.1 | - | -
protoheme ferro-lyase (protoporphyrin-forming) | Protoporphyrin + Fe2+ <=> Heme + 2 H+ | cytosol | 4.99.1.1 | 1293598_._4_._peg_._2416 | -
Nicotinate-nucleotide:dimethylbenzimidazole phospho-D-ribosyltransferase | Nicotinate ribonucleotide + Dimethylbenzimidazole => H+ + Niacin + alpha-Ribazole 5'-phosphate | cytosol | 2.4.2.21 | - | -
alpha-ribazole 5-phosphate phosphatase | H2O + alpha-Ribazole 5'-phosphate => Phosphate + alpha-Ribazole | cytosol | 3.1.3.73 | - | -

Genes: 1293598_._4_._peg_._1924, 1293598_._4_._peg_._227, 1293598_._4_._peg_._2257, 1293598_._4_._peg_._2416

Subsystem: Porphyrin and chlorophyll metabolism